AAA028N15_SEED_model (celawson87/reverseEcology): Fructose and mannose metabolism
Organism: an organism or community that the file does not name
3 reactions and 6 genes.
The model file names no subsystems; reactions are grouped by the subsystem or pathway that their identifiers have in BiGG, VMH, KEGG or MetaCyc, so a group may be only a fragment of its pathway.

1. GDP-L-fucose:NADP+ 4-oxidoreductase (3,5-epimerizing), EC 1.1.1.271
   NADP + GDP-L-fucose <-> H+ + GDP-4-dehydro-D-rhamnose + NADPH  (cytosol_0)
   Genes: AAA028N15_CDS_1519 or AAA028N15_CDS_1441

2. D-Fructose 1-phosphate D-glyceraldehyde-3-phosphate-lyase, EC 4.1.2.13
   D-fructose-1-phosphate <-> D-Glyceraldehyde + Glycerone-phosphate  (cytosol_0)
   Genes: AAA028N15_CDS_1064

3. D-Mannose 6-phosphate 1,6-phosphomutase, EC 5.4.2.8
   D-mannose-6-phosphate <-> D-Mannose1-phosphate  (cytosol_0)
   Genes: AAA028N15_CDS_1702 or AAA028N15_CDS_1617 or AAA028N15_CDS_1642